45067.5 (emmamglass/PATHGENN): Ubiquinone and other terpenoid-quinone biosynthesis
Organism: Legionella lansingensis
23 reactions and 31 genes.
The model file names no subsystems; reactions are grouped by the subsystem or pathway that their identifiers have in BiGG, VMH, KEGG or MetaCyc, so a group may be only a fragment of its pathway.
Gene identifiers with a prefix, such as ckn:Calkro_0306, appear to be sequence matches in KEGG and can belong to other species.

- L-Tyrosine + 2-Oxoglutarate <-> p-hydroxyphenylpyruvate + L-Glutamate in the cytosol. Tyrosine Transaminase (EC 2.6.1.1, 2.6.1.5, 2.6.1.57), encoded by llg:44548918_01237 or llg:44548918_02687 or llg:44548918_01892.
- O2 + p-hydroxyphenylpyruvate -> Homogentisate + CO2 in the cytosol. 4-Hydroxyphenylpyruvate-Dioxygenase-Rxn.E (EC 1.13.11.27), encoded by llg:44548918_01843.
- 2dmmq7 + S-Adenosyl-L-methionine <-> mql7 + S-Adenosyl-homocysteine + H+ in the cytosol. S-Adenosyl-L-Methione:Demethylmenaquinone Methyltransferase (EC 2.1.1.163), encoded by nph:NP_5034A or ckn:Calkro_0306 or gfe:Gferi_12515 or mut:GVT53_01075 or plw:D5F53_33050 or llg:44548918_00049 or tni:TVNIR_2848.
- 2-Polyprenyl-6-methoxy-1,4-benzoquinone + S-Adenosyl-L-methionine <-> 2-Polyprenyl-3-methyl-6-methoxy-1,4-benzoquinone + S-Adenosyl-homocysteine + H+ in the cytosol. R08774 (EC 2.1.1.201), encoded by nph:NP_5034A or ckn:Calkro_0306 or gfe:Gferi_12515 or mut:GVT53_01075 or plw:D5F53_33050 or llg:44548918_00049 or tni:TVNIR_2848.
- Demethylmenaquinol + S-Adenosyl-L-methionine <-> Menaquinol + S-Adenosyl-homocysteine + H+ in the cytosol. S-adenosyl-L-methione:demethylmenaquinol methyltransferase (EC 2.1.1.163), encoded by nph:NP_5034A or ckn:Calkro_0306 or gfe:Gferi_12515 or mut:GVT53_01075 or plw:D5F53_33050 or llg:44548918_00049 or tni:TVNIR_2848.
- 2-Octaprenyl-3-methyl-5-hydroxy-6-methoxy-1,4-benzoquinone + S-Adenosyl-L-methionine <-> Ubiquinone-8 + S-Adenosyl-homocysteine + 3 H+ in the cytosol. R05614 (EC 2.1.1.64), encoded by chit:FW415_17570 or bme:BMEI0923 or llg:44548918_01295 or spha:D3Y57_12430 or ptc:phytr_9640 or aff:H3L97_03355.
- 2-Octaprenyl-6-hydroxyphenol + S-Adenosyl-L-methionine <-> 2-Octaprenyl-6-methoxyphenol + S-Adenosyl-homocysteine + H+ in the cytosol. S-Adenosyl-L-Methionine:3-(All-Trans-Octaprenyl)Benzene-1,2-Diol 2-O-Methyltransferase (EC 2.1.1.222), encoded by chit:FW415_17570 or bme:BMEI0923 or llg:44548918_01295 or spha:D3Y57_12430 or ptc:phytr_9640 or aff:H3L97_03355.
- 3-Polyprenylcatechol + S-Adenosyl-L-methionine <-> 2-Polyprenyl-6-methoxyphenol + S-Adenosyl-homocysteine + H+ in the cytosol. S-Adenosyl-L-Methionine:3-Polyprenylcatechol 1-O-Methyltransferase; (EC 2.1.1.-, 2.1.1.222), encoded by chit:FW415_17570 or bme:BMEI0923 or llg:44548918_01295 or spha:D3Y57_12430 or ptc:phytr_9640 or aff:H3L97_03355.
- S-Adenosyl-L-methionine + 2-Polyprenyl-3-methyl-5-hydroxy-6-methoxy-1,4-benzoquinone <-> S-Adenosyl-homocysteine + Q in the cytosol. R08781 (EC 2.1.1.114, 2.1.1.64), encoded by chit:FW415_17570 or bme:BMEI0923 or llg:44548918_01295 or spha:D3Y57_12430 or ptc:phytr_9640 or aff:H3L97_03355.
- O2 + 2-Polyprenyl-6-methoxyphenol <-> 2-Polyprenyl-6-methoxy-1,4-benzoquinone + H2O in the cytosol. R08773 (EC 1.14.13.-), encoded by hhc:M911_13740 or llg:44548918_02725.
- NADH + H+ + mql7 <-> NAD + Menaquinol in the cytosol. Nadh:Menaquinone Oxidoreductase (EC 1.6.5.2), encoded by llg:44548918_02353 or dat:HRM2_16600.
- NADPH + O2 + 2-Polyprenyl-3-methyl-6-methoxy-1,4-benzoquinone <-> 2-Polyprenyl-3-methyl-5-hydroxy-6-methoxy-1,4-benzoquinone + H2O + NADP in the cytosol. R08775 (EC 1.14.13.-), encoded by llg:44548918_02704.
- 2-Octaprenyl-6-methoxy-1,4-benzoquinone + S-Adenosyl-L-methionine -> 2-Octaprenyl-3-methyl-6-methoxy-1,4-benzoquinone + S-Adenosyl-homocysteine + H+ in the cytosol. rxn03397_c (EC 2.1.1.201), encoded by nph:NP_5034A or ckn:Calkro_0306 or gfe:Gferi_12515 or mut:GVT53_01075 or plw:D5F53_33050 or llg:44548918_00049 or tni:TVNIR_2848.
- Demethylphylloquinone + S-Adenosyl-L-methionine -> Vitamin K1 + S-Adenosyl-homocysteine + H+ in the cytosol. rxn04674 (EC 2.1.1.163), encoded by nph:NP_5034A or ckn:Calkro_0306 or gfe:Gferi_12515 or mut:GVT53_01075 or plw:D5F53_33050 or llg:44548918_00049 or tni:TVNIR_2848.
- Chorismate -> 4-Hydroxybenzoate + Pyruvate in the cytosol. chorismate pyruvate-lyase (4-hydroxybenzoate-forming) (EC 4.1.3.40), encoded by llg:44548918_01064.
- Farnesylfarnesylgeraniol + 4-Hydroxybenzoate -> 3-Octaprenyl-4-hydroxybenzoate + PPi + H+ in the cytosol. All-Trans-Octaprenyl-Diphosphate:4-Hydroxybenzoate 3-Octaprenyltransferase (EC 2.5.1.-, 2.5.1.39), encoded by llg:44548918_01065.
- Polyprenyl diphosphate + 4-Hydroxybenzoate <-> PPi + H+ + 4-Hydroxy-3-polyprenylbenzoate in the cytosol. Polyisopentenylpyrolinate:4-hydroxybenzoate nonaprenyltransferase (EC 2.5.1.-, 2.5.1.39), encoded by llg:44548918_01065.
- 2-Polyprenylphenol + CO2 <-> 4-Hydroxy-3-polyprenylbenzoate + H+ in the cytosol. 4-hydroxy-3-polyprenylbenzoate carboxy-lyase (EC 4.1.1.-), encoded by llg:44548918_01907 or llg:44548918_02662.
- delta-Tocopherol + S-Adenosyl-L-methionine -> beta-Tocopherol + S-Adenosyl-homocysteine + H+ in the cytosol. RXN-2562 (EC 2.1.1.95), encoded by lbo:LBWT_42280 or sphb:EP837_02656.
- gamma-Tocopherol + S-Adenosyl-L-methionine -> Vitamin E + S-Adenosyl-homocysteine + H+ in the cytosol. S-adenosyl-L-methionine:gamma-tocopherol 5-O-methyltransferase (EC 2.1.1.95), encoded by lbo:LBWT_42280 or sphb:EP837_02656.
- 4-Hydroxybenzoyl-CoA + H2O -> CoA + H+ + 4-Hydroxybenzoate in the cytosol. 4-Hydroxybenzoyl-CoA hydrolase (EC 3.1.2.23), encoded by maqu:Maq22A_c00755 or psj:PSJM300_07325.
- 2-Octaprenylphenol + NADPH + O2 + H+ -> 2-Octaprenyl-6-hydroxyphenol + H2O + NADP in the cytosol. rxn03394 (EC 1.14.13.-), encoded by llg:44548918_02724.
- NADPH + O2 + H+ + 2-Polyprenylphenol <-> H2O + NADP + 3-Polyprenylcatechol in the cytosol. 2-polyprenylphenol,NADPH:oxygen oxidoreductase (6-hydroxylating), encoded by llg:44548918_02724.